Cell Envelope Biosynthesis in an organism or community that the file does not name
Subsystem of SRR9205822.asm1 (Gibbons-Lab/2021_microbiome_course_data), a genome-scale metabolic model of an organism or community that the file does not name. It holds 45 reactions and 31 genes.
The model file names no subsystems; reactions are grouped by the subsystem or pathway that their identifiers have in BiGG, VMH, KEGG or MetaCyc, so a group may be only a fragment of its pathway.

- (R)-3-Hydroxyoctanoyl-[acyl-carrier protein] -> H2O + Trans-Oct-2-enoyl-[acyl-carrier protein] in the cytosol. 3-hydroxyacyl-[acyl-carrier-protein] dehydratase (n-C8:0) (EC 2.3.1.-, 2.3.1.85, 2.3.1.86, 4.2.1.58, 4.2.1.59, 4.2.1.61), encoded by k141_68_96. KEGG R04537; MetaNetX MNXR94888.
- H+ + NADH + Trans-Oct-2-enoyl-[acyl-carrier protein] -> NAD+ + Octanoyl-ACP (n-C8:0ACP) in the cytosol. Enoyl-[acyl-carrier-protein] reductase (NADH) (n-C8:0) (EC 2.3.1.-), encoded by k141_71_54. MetaNetX MNXR97867.
- H2O + Octanoyl-ACP (n-C8:0ACP) -> Acyl carrier protein + H+ + Octanoate (n-C8:0) in the cytosol. Fatty-acyl-ACP hydrolase (EC 3.1.2.21), no gene assigned. MetaNetX MNXR99125.
- Acyl carrier protein + ATP + Tetradecenoate (n-C14:1) -> AMP + Diphosphate + Cis-tetradec-7-enoyl-[acyl-carrier protein] (n-C14:1) in the cytosol. Acyl-[acyl-carrier-protein] synthetase  (n-C14:1) (EC 6.2.1.20), encoded by k141_11_184 or k141_93_22. MetaNetX MNXR95141.
- Acyl carrier protein + ATP + Hexadecenoate (n-C16:1) -> AMP + Cis-hexadec-9-enoyl-[acyl-carrier protein] (n-C16:1) + Diphosphate in the cytosol. Acyl-[acyl-carrier-protein] synthetase  (n-C16:1), encoded by k141_11_184 or k141_93_22. MetaNetX MNXR95143.
- Acyl carrier protein + ATP + Dodecanoate (n-C12:0) -> AMP + Dodecanoyl-ACP (n-C12:0ACP) + Diphosphate in the cytosol. Acyl-[acyl-carrier-protein] synthetase  (n-C12:0) (EC 6.2.1.), encoded by k141_11_184 or k141_93_22. MetaNetX MNXR95146.
- Acyl carrier protein + ATP + Octanoate (n-C8:0) -> AMP + Octanoyl-ACP (n-C8:0ACP) + Diphosphate in the cytosol. Acyl-[acyl-carrier-protein] synthetase  (n-C8:0) (EC 6.2.1.), encoded by k141_11_184 or k141_93_22. MetaNetX MNXR95148.
- 2 D-Alanine + ATP <-> ADP + D-Alanyl-D-alanine + H+ + Phosphate in the cytosol. D-alanine-D-alanine ligase (reversible) (EC 6.3.2.4), encoded by k141_95_285. Rhea 11224, 11225; KEGG R01150; MetaNetX MNXR95678.
- D-Alanyl-D-alanine + ATP + UDP-N-acetylmuramoyl-L-alanyl-D-gamma-glutamyl-meso-2,6-diaminopimelate -> ADP + H+ + Phosphate + UDP-N-acetylmuramoyl-L-alanyl-D-glutamyl-meso-2,6-diaminopimeloyl-D-alanyl-D-alanine in the cytosol. UDP-N-acetylmuramoyl-L-alanyl-D-glutamyl-meso-2,6-diaminopimeloyl-D-alanyl-D-alanine synthetase (EC 6.3.2.10), encoded by k141_21_186. MetaNetX MNXR105094.
- Undecaprenyl phosphate + UDP-N-acetylmuramoyl-L-alanyl-D-glutamyl-meso-2,6-diaminopimeloyl-D-alanyl-D-alanine -> Undecaprenyl-diphospho-N-acetylmuramoyl-L-alanyl-D-glutamyl-meso-2,6-diaminopimeloyl-D-alanyl-D-alanine + UMP in the cytosol. Phospho-N-acetylmuramoyl-pentapeptide-transferase (meso-2,6-diaminopimelate) (EC 2.7.8.13), encoded by k141_21_59. MetaNetX MNXR102373.
- UDP-N-acetyl-D-glucosamine + Undecaprenyl-diphospho-N-acetylmuramoyl-L-alanyl-D-glutamyl-meso-2,6-diaminopimeloyl-D-alanyl-D-alanine -> H+ + Undecaprenyl-diphospho-N-acetylmuramoyl-(N-acetylglucosamine)-L-ala-D-glu-meso-2,6-diaminopimeloyl-D-ala-D-ala + UDP in the cytosol. UDP-N-acetylglucosamine-N-acetylmuramyl-(pentapeptide)pyrophosphoryl-undecaprenol N-acetylglucosamine transferase (EC 2.4.1.227), encoded by k141_21_56. Rhea 31227, 31228; KEGG R05032, R06174; MetaNetX MNXR139325.
- ATP [cytosol] + CoA [cytosol] + Decanoate (n-C10:0) [periplasm] + H+ [periplasm] -> AMP [cytosol] + Decanoyl-CoA (n-C10:0CoA) [cytosol] + H+ [cytosol] + Diphosphate [cytosol]. Fatty-acid-CoA ligase (decanoate transport via vectoral Co-A coupling), encoded by k141_11_184 or k141_12_19 or k141_38_46 or k141_63_22 or k141_95_246. MetaNetX MNXR99142.
- Decanoyl-CoA (n-C10:0CoA) + H2O -> CoA + Decanoate (n-C10:0) + H+ in the cytosol. Fatty-acid-CoA thioesterase (decanoate) (EC 3.1.2.2), no gene assigned. MetaNetX MNXR99127.
- ATP [cytosol] + CoA [cytosol] + Dodecanoate (n-C12:0) [periplasm] + H+ [periplasm] -> AMP [cytosol] + Dodecanoyl-CoA (n-C12:0CoA) [cytosol] + H+ [cytosol] + Diphosphate [cytosol]. Fatty-acid-CoA ligase (dodecanoate transport via vectoral Co-A coupling), encoded by k141_11_184 or k141_12_19 or k141_38_46 or k141_63_22 or k141_95_246. MetaNetX MNXR99144.
- Dodecanoyl-CoA (n-C12:0CoA) + H2O -> CoA + Dodecanoate (n-C12:0) + H+ in the cytosol. Fatty-acid-CoA thioesterase (dodecanoate) (EC 3.1.2.2), no gene assigned. MetaNetX MNXR99128.
- ATP [cytosol] + CoA [cytosol] + H+ [periplasm] + Tetradecanoate (n-C14:0) [periplasm] -> AMP [cytosol] + H+ [cytosol] + Diphosphate [cytosol] + Tetradecanoyl-CoA (n-C14:0CoA) [cytosol]. Fatty-acid-CoA ligase (tetradecanoate transport via vectoral Co-A coupling), encoded by k141_11_184 or k141_12_19 or k141_38_46 or k141_63_22 or k141_95_246. MetaNetX MNXR99147.
- H2O + Tetradecanoyl-CoA (n-C14:0CoA) -> CoA + H+ + Tetradecanoate (n-C14:0) in the cytosol. Fatty-acid-CoA thioesterase (tetradecanoate) (EC 3.1.2.2), no gene assigned. MetaNetX MNXR99129.
- ATP [cytosol] + CoA [cytosol] + H+ [periplasm] + Tetradecenoate (n-C14:1) [periplasm] -> AMP [cytosol] + H+ [cytosol] + Diphosphate [cytosol] + Tetradecenoyl-CoA (n-C14:1CoA) [cytosol]. Fatty-acid-CoA ligase (tetradecenoate transport via vectoral Co-A coupling), encoded by k141_11_184 or k141_12_19 or k141_38_46 or k141_63_22 or k141_95_246. MetaNetX MNXR99149.
- H2O + Tetradecenoyl-CoA (n-C14:1CoA) -> CoA + H+ + Tetradecenoate (n-C14:1) in the cytosol. Fatty-acid-CoA thioesterase (tetradecenoate), no gene assigned. MetaNetX MNXR99130.
- ATP [cytosol] + CoA [cytosol] + H+ [periplasm] + Hexadecanoate (n-C16:0) [periplasm] -> AMP [cytosol] + H+ [cytosol] + Palmitoyl-CoA (n-C16:0CoA) [cytosol] + Diphosphate [cytosol]. Fatty-acid-CoA ligase (hexadecanoate transport via vectoral Co-A coupling), encoded by k141_11_184 or k141_12_19 or k141_38_46 or k141_63_22 or k141_95_246. Rhea 51716, 51717; MetaNetX MNXR99155.
- H2O + Palmitoyl-CoA (n-C16:0CoA) -> CoA + H+ + Hexadecanoate (n-C16:0) in the cytosol. Fatty-acid-CoA thioesterase (hexadecanoate) (EC 3.1.2.2, 3.1.2.22), no gene assigned. Rhea 16645, 16646; KEGG R01274; MetaNetX MNXR99131.
- ATP [cytosol] + CoA [cytosol] + H+ [periplasm] + Hexadecenoate (n-C16:1) [periplasm] -> AMP [cytosol] + H+ [cytosol] + Hexadecenoyl-CoA (n-C16:1CoA) [cytosol] + Diphosphate [cytosol]. Fatty-acid-CoA ligase (hexadecenoate transport via vectoral Co-A coupling), encoded by k141_11_184 or k141_12_19 or k141_38_46 or k141_63_22 or k141_95_246. MetaNetX MNXR99158.
- H2O + Hexadecenoyl-CoA (n-C16:1CoA) -> CoA + H+ + Hexadecenoate (n-C16:1) in the cytosol. Fatty-acid-CoA thioesterase (hexadecenoate), no gene assigned. MetaNetX MNXR99132.
- ATP [cytosol] + CoA [cytosol] + H+ [periplasm] + Octadecanoate (n-C18:0) [periplasm] -> AMP [cytosol] + H+ [cytosol] + Diphosphate [cytosol] + Stearoyl-CoA (n-C18:0CoA) [cytosol]. Fatty-acid-CoA ligase (octadecanoate transport via vectoral Co-A coupling), encoded by k141_11_184 or k141_12_19 or k141_38_46 or k141_63_22 or k141_95_246. Rhea 51720, 51721; MetaNetX MNXR99167.
- H2O + Stearoyl-CoA (n-C18:0CoA) -> CoA + H+ + Octadecanoate (n-C18:0) in the cytosol. Fatty-acid-CoA thioesterase (octadecanoate) (EC 3.1.2.2), no gene assigned. Rhea 30139, 30140; KEGG R08174; MetaNetX MNXR99133.
- ATP [cytosol] + CoA [cytosol] + H+ [periplasm] + Octadecenoate (n-C18:1) [periplasm] -> AMP [cytosol] + H+ [cytosol] + Octadecenoyl-CoA (n-C18:1CoA) [cytosol] + Diphosphate [cytosol]. Fatty-acid-CoA ligase (octadecenoate transport via vectoral Co-A coupling), encoded by k141_11_184 or k141_12_19 or k141_38_46 or k141_63_22 or k141_95_246. MetaNetX MNXR99173.
- H2O + Octadecenoyl-CoA (n-C18:1CoA) -> CoA + H+ + Octadecenoate (n-C18:1) in the cytosol. Fatty-acid-CoA thioesterase (octadecenoate), no gene assigned. MetaNetX MNXR99134.
- ATP [cytosol] + CoA [cytosol] + H+ [periplasm] + Hexanoate (n-C6:0) [periplasm] -> AMP [cytosol] + H+ [cytosol] + Hexanoyl-CoA (n-C6:0CoA) [cytosol] + Diphosphate [cytosol]. Fatty-acid-CoA ligase (hexanoate transport via vectoral Co-A coupling), encoded by k141_11_184 or k141_12_19 or k141_38_46 or k141_63_22 or k141_95_246. MetaNetX MNXR99204.
- H2O + Hexanoyl-CoA (n-C6:0CoA) -> CoA + H+ + Hexanoate (n-C6:0) in the cytosol. Fatty-acid-CoA thioesterase (hexanoate), no gene assigned. MetaNetX MNXR99139.
- ATP [cytosol] + CoA [cytosol] + H+ [periplasm] + Octanoate (n-C8:0) [periplasm] -> AMP [cytosol] + H+ [cytosol] + Octanoyl-CoA (n-C8:0CoA) [cytosol] + Diphosphate [cytosol]. Fatty-acid-CoA ligase (octanoate transport via vectoral Co-A coupling), encoded by k141_11_184 or k141_12_19 or k141_38_46 or k141_63_22 or k141_95_246. Rhea 51824, 51825; MetaNetX MNXR99206.
- Acetyl-CoA + D-Glucosamine 1-phosphate -> N-Acetyl-D-glucosamine 1-phosphate + CoA + H+ in the cytosol. Glucosamine-1-phosphate N-acetyltransferase (EC 2.3.1.157, 2.3.1.4), encoded by k141_71_15 or k141_9_266. MetaNetX MNXR99841.
- N-Acetyl-D-glucosamine 1-phosphate + H+ + UTP -> Diphosphate + UDP-N-acetyl-D-glucosamine in the cytosol. UDP-N-acetylglucosamine diphosphorylase (EC 2.7.7.23), encoded by k141_71_15 or k141_9_266. MetaNetX MNXR105033.
- Phosphoenolpyruvate + UDP-N-acetyl-D-glucosamine -> Phosphate + UDP-N-acetyl-3-O-(1-carboxyvinyl)-D-glucosamine in the cytosol. UDP-N-acetylglucosamine 1-carboxyvinyltransferase (EC 2.5.1.7), encoded by k141_63_155. Rhea 18681, 18682; KEGG R00660; MetaNetX MNXR105032.
- H+ + NADPH + UDP-N-acetyl-3-O-(1-carboxyvinyl)-D-glucosamine -> NADP+ + UDP-N-acetylmuramate in the cytosol. UDP-N-acetylenolpyruvoylglucosamine reductase (EC 1.3.1.98), encoded by k141_32_134. Rhea 12248, 12249; KEGG R03192; MetaNetX MNXR141027.
- L-Alanine + ATP + UDP-N-acetylmuramate -> ADP + H+ + Phosphate + UDP-N-acetylmuramoyl-L-alanine in the cytosol. UDP-N-acetylmuramoyl-L-alanine synthetase (EC 6.3.2.8), encoded by k141_21_55 or k141_21_58. Rhea 23372, 23373; KEGG R03193; MetaNetX MNXR141024.
- ATP + D-Glutamate + UDP-N-acetylmuramoyl-L-alanine -> ADP + H+ + Phosphate + UDP-N-acetylmuramoyl-L-alanyl-D-glutamate in the cytosol. UDP-N-acetylmuramoyl-L-alanyl-D-glutamate synthetase (EC 6.3.2.9), encoded by k141_21_58. Rhea 16429, 16430; KEGG R02783; MetaNetX MNXR105038.
- Meso-2,6-Diaminoheptanedioate + ATP + UDP-N-acetylmuramoyl-L-alanyl-D-glutamate -> ADP + H+ + Phosphate + UDP-N-acetylmuramoyl-L-alanyl-D-gamma-glutamyl-meso-2,6-diaminopimelate in the cytosol. UDP-N-acetylmuramoyl-L-alanyl-D-glutamyl-meso-2,6-diaminopimelate synthetase (EC 6.3.2.13), encoded by k141_21_60. MetaNetX MNXR105013.
- D-Glucose 1-phosphate + H+ + UTP -> Diphosphate + UDPglucose in the cytosol. UTP-glucose-1-phosphate uridylyltransferase (irreversible) (EC 2.7.7.64, 2.7.7.9), encoded by k141_32_39. Rhea 19889, 19890; KEGG R00289; MetaNetX MNXR143121.
- D-Fructose 6-phosphate + L-Glutamine -> D-Glucosamine 6-phosphate + L-Glutamate in the cytosol. Glutamine-fructose-6-phosphate transaminase (EC 2.6.1.16), encoded by k141_9_234. MetaNetX MNXR100107.
- D-Glucosamine 1-phosphate <-> D-Glucosamine 6-phosphate in the cytosol. Phosphoglucosamine mutase (EC 5.4.2.10), encoded by k141_51_23 or k141_71_58. Rhea 23424, 23425; KEGG R02060; MetaNetX MNXR102526.
- D-Glutamate <-> L-Glutamate in the cytosol. Glutamate racemase (EC 5.1.1.3), encoded by k141_95_275. Rhea 12813, 12814; KEGG R00260; MetaNetX MNXR100288.
- GDP + H+ + D-Mannose 1-phosphate -> GDP-D-mannose + Phosphate in the cytosol. Mannose-1-phosphate guanylyltransferase (GDP) (EC 2.7.7.22), encoded by k141_14_30 or k141_32_74 or k141_63_198. Rhea 12905, 12906; KEGG R00883; MetaNetX MNXR101376.
- H2O + 1D-myo-Inositol 1-phosphate -> Myo-Inositol + Phosphate in the cytosol. Myo-inositol 1-phosphatase (EC 3.1.3.25), encoded by k141_62_19 or k141_71_226. Rhea 27670, 27671; KEGG R01185; MetaNetX MNXR101570.
- H2O + Undecaprenyl diphosphate -> H+ + Phosphate + Undecaprenyl phosphate in the cytosol. Undecaprenyl-diphosphatase, encoded by k141_83_83 or k141_8_81. Rhea 17069, 17070; MetaNetX MNXR105042.
- H2O + Undecaprenyl diphosphate -> H+ + Phosphate + Undecaprenyl phosphate in the extracellular space. Undecaprenyl-diphosphatase (periplasm), encoded by k141_83_83. Rhea 17069, 17070; MetaNetX MNXR105042.

Genes: k141_68_96, k141_11_184, k141_93_22, k141_95_285, k141_71_54, k141_12_19, k141_38_46, k141_63_22, k141_95_246, k141_71_15, k141_9_266, k141_32_39, k141_9_234, k141_95_275, k141_14_30, k141_32_74, k141_63_198, k141_62_19, k141_71_226, k141_21_59, k141_51_23, k141_71_58, k141_21_60, k141_63_155, k141_21_56, k141_21_58, k141_21_55, k141_32_134, k141_83_83, k141_8_81, k141_21_186